Riboflavin metabolism in Methylobacterium sp. (strain 4-46)
Subsystem of Path2Models BMID000000141807, a genome-scale metabolic model of Methylobacterium sp. (strain 4-46). It holds 15 reactions and 26 genes.
The model assigns no subsystems; reactions are grouped by the KEGG pathway of their KEGG reaction, so a group may be only a fragment of its pathway. Arrows are two-way because the pipeline did not curate directions.

1. Hydroquinone:oxygen oxidoreductase (MNXR15031_i), EC 1.14.18.1
   2 H2O + 2 1,4-benzoquinone <-> 2 hydroquinone + dioxygen  (intracellular)
   Genes: M446_5336

2. R09083 (MNXR18583_i), EC 1.14.99.40
   5,6-dimethylbenzimidazole + H2O + D-erythrose 4-phosphate(2-) <-> FMNH2 + dioxygen  (intracellular)
   Genes: M446_3671

3. FMNH2:NADP+ oxidoreductase (MNXR55424_i), EC 1.5.1.-, 1.5.1.29, 1.5.1.38, 1.5.1.39
   2 H(+) + flavin mononucleotide + NADPH <-> FMNH2 + NADP(+)  (intracellular)
   Genes: M446_2180 or M446_5131 or MetaCyc_GI2I_1372_MONOMER or MetaCyc_GI2I_2192_MONOMER or MetaCyc_GI2I_5186_MONOMER or MetaCyc_GI2I_5356_MONOMER

4. FMNH2:NAD+ oxidoreductase (MNXR55427_i), EC 1.5.1.-, 1.5.1.29, 1.5.1.39, 1.5.1.41, 1.5.1.42
   2 H(+) + NADH(2-) + flavin mononucleotide <-> FMNH2 + NAD(+)  (intracellular)
   Genes: M446_2180 or M446_5131 or MetaCyc_GI2I_2708_MONOMER or MetaCyc_GI2I_3899_MONOMER or MetaCyc_GI2I_3928_MONOMER or MetaCyc_GI2I_4298_MONOMER or MetaCyc_GI2I_5590_MONOMER

5. 5-amino-6-(5-phosphoribitylamino)uracil:NADP+ 1'-oxidoreductase (MNXR745_i), EC 1.1.1.193
   H(+) + 5-amino-6-(5-phospho-D-ribosylamino)uracil + NADPH <-> 5-amino-6-(5-phospho-D-ribitylamino)uracil + NADP(+)  (intracellular)
   Genes: M446_3102 or MetaCyc_GI2I_3129_MONOMER

6. R07280 (MNXR4352_i), EC 3.1.3.-
   5-amino-6-(D-ribitylamino)uracil + phosphate <-> 5-amino-6-(5-phospho-D-ribitylamino)uracil + H2O  (intracellular)

7. ATP:FMN adenylyltransferase (MNXR55426_i), EC 2.7.7.2
   H(+) + ATP + flavin mononucleotide <-> diphosphate(3-) + FAD  (intracellular)
   Genes: M446_2222 or MetaCyc_GI2I_2234_MONOMER

8. GTP 7,8-8,9-dihydrolase (diphosphate-forming) (MNXR2835_i), EC 3.5.4.25
   3 H2O + GTP <-> 2 H(+) + diphosphate(3-) + formate + 2,5-diamino-4-hydroxy-6-(5-phosphonatoribosylamino)pyrimidine(3-)  (intracellular)
   Genes: M446_0391 or M446_2360 or MetaCyc_GI2I_2372_MONOMER

9. 2,5-Diamino-6-hydroxy-4-(5-phosphoribosylamino)-pyrimidine 2-aminohydrolase (MNXR1583_i), EC 3.5.4.26
   H(+) + H2O + 2,5-diamino-4-hydroxy-6-(5-phosphonatoribosylamino)pyrimidine(3-) <-> NH4(+) + 5-amino-6-(5-phospho-D-ribosylamino)uracil  (intracellular)
   Genes: M446_3102 or MetaCyc_GI2I_3129_MONOMER

10. D-ribulose 5-phosphate formate-lyase (L-3,4-dihydroxybutan-2-one 4-phosphate-forming) (MNXR55201_i), EC 4.1.99.12
   H(+) + 1-deoxy-L-glycero-tetrulose 4-phosphate + formate <-> D-ribulose 5-phosphate(2-)  (intracellular)
   Genes: M446_0391 or MetaCyc_GI2I_395_MONOMER

11. riboflavin-5-phosphate phosphohydrolase (acid optimum) (MNXR54973_i), EC 3.1.3.-, 3.1.3.2
   H2O + flavin mononucleotide <-> riboflavin + phosphate  (intracellular)
   Genes: M446_2550

12. ATP:riboflavin 5'-phosphotransferase (MNXR55877_i), EC 2.7.1.26
   H(+) + flavin mononucleotide + ADP <-> riboflavin + ATP  (intracellular)
   Genes: M446_2222 or MetaCyc_GI2I_2234_MONOMER

13. 6,7-Dimethyl-8-(1-D-ribityl)lumazine:6,7-dimethyl-8-(1-D-ribityl)lumazine 2,3-butanediyltransferase (MNXR4584_i), EC 2.5.1.9
   H(+) + riboflavin + 5-amino-6-(D-ribitylamino)uracil <-> H(+) + 2 6,7-dimethyl-8-(1-D-ribityl)lumazine  (intracellular)
   Genes: M446_3101 or MetaCyc_GI2I_3128_MONOMER or MetaCyc_GI2I_6882_MONOMER

14. 5-amino-6-(D-ribitylamino)uracil butanedionetransferase (MNXR55878_i), EC 2.5.1.78, 2.5.1.9
   H(+) + 6,7-dimethyl-8-(1-D-ribityl)lumazine + 2 H2O + phosphate <-> H(+) + 1-deoxy-L-glycero-tetrulose 4-phosphate + 5-amino-6-(D-ribitylamino)uracil  (intracellular)
   Genes: M446_6800 or MetaCyc_GI2I_6882_MONOMER

15. CTP:riboflavin 5'-phosphotransferase (MNXR57281_i), EC 2.7.1.161
   H(+) + CDP + flavin mononucleotide <-> riboflavin + CTP(3-)  (intracellular)
   Genes: M446_2222